AGORA2 Acinetobacter baumannii NIPH 1734: Methionine and cysteine metabolism
Organism: Acinetobacter baumannii NIPH 1734
22 reactions and 24 genes.

1. O-Acetyl-L-homoserine acetate-lyase, EC 2.5.1.49
   O-Acetyl-L-homoserine + Reduced thioredoxin + thiosulfate(2-) <-> Acetate + proton + L-homocysteine + Sulfite + Oxidized thioredoxin  (cytosol)
   Genes: F976_RS05770 or F976_RS14235

2. cysteine synthase (Thiosulfate), EC 2.5.1.47
   O-Acetyl-L-serine + Reduced thioredoxin + thiosulfate(2-) <-> Acetate + L-cysteine + proton + Sulfite + Oxidized thioredoxin  (cytosol)
   Genes: F976_RS21625

3. Cysteine Desulfhydrase, EC 4.4.1.1
   L-cysteine + Water -> Hydrogen sulfide + Ammonium + Pyruvate  (cytosol)
   Genes: F976_RS06475

4. O-acetylhomoserine (thiol)-lyase, EC 2.5.1.49
   O-Acetyl-L-homoserine + Hydrogen sulfide -> Acetate + proton + L-homocysteine  (cytosol)
   Genes: 1217644.3.1908.peg or 1217644.3.300.peg

5. Adenosylhomocysteinase, EC 3.3.1.1
   S-Adenosyl-L-homocysteine + Water <-> Adenosine + L-homocysteine  (cytosol)
   Genes: F976_RS10350

6. Cystathionine Beta-Synthase, EC 4.2.1.22
   L-homocysteine + L-serine -> L-cystathionine + Water  (cytosol)
   Genes: 1217644.3.3042_7.peg or 1217644.3.3401_5.peg

7. cystathionine b-lyase, EC 4.4.1.8
   L-cystathionine + Water -> L-homocysteine + Ammonium + Pyruvate  (cytosol)
   Genes: 1217644.3.441_18.peg

8. homocysteine S-methyltransferase, EC 2.1.1.10
   S-Adenosyl-L-methionine + L-homocysteine -> S-Adenosyl-L-homocysteine + proton + L-methionine  (cytosol)
   Genes: 1217644.3.2732.peg

9. Methyltransferase, EC 2.1.1.-
   5 Methyltetrahydropteroyltri L glutamate + S-Adenosyl-L-homocysteine + proton <-> S-Adenosyl-L-methionine + Tetrahydropteroyltri L glutamate  (cytosol)
   Genes: F976_RS19290

10. S-adenosylhomocysteine nucleosidase reversible, EC 3.2.2.9
   S-Adenosyl-L-homocysteine + Water <-> Adenine + S-Ribosyl-L-homocysteine  (cytosol)
   Genes: F976_RS22385 and F976_RS22385

11. Methionine Adenosyltransferase, EC 2.5.1.6
   ATP + Water + L-methionine -> S-Adenosyl-L-methionine + hydrogenphosphate + Diphosphate  (cytosol)
   Genes: F976_RS14985

12. L-methionine-S-oxide reductase, reversible, EC 1.8.4.13, 1.8.4.14
   L-Methionine Sulfoxide + Reduced thioredoxin <-> Water + L-methionine + Oxidized thioredoxin  (cytosol)
   Genes: F976_RS20275

13. Homocysteine Methyltransferase, EC 2.1.1.10
   L-homocysteine + S-Methyl-L-methionine -> proton + 2 L-methionine  (cytosol)
   Genes: F976_RS18240

14. Methionine Synthase, EC 2.1.1.13
   5-Methyltetrahydrofolate + L-homocysteine -> proton + L-methionine + 5,6,7,8-Tetrahydrofolate  (cytosol)
   Genes: 1217644.3.2683.peg

15. 5 methyltetrahydropteroyltriglutamate homocysteine S methyltransferase, EC 2.1.1.14
   5 Methyltetrahydropteroyltri L glutamate + L-homocysteine -> L-methionine + Tetrahydropteroyltri L glutamate  (cytosol)
   Genes: 1217644.3.2942_18.peg

16. cysteine synthase, EC 2.5.1.47
   O-Acetyl-L-serine + Hydrogen sulfide -> Acetate + L-cysteine + proton  (cytosol)
   Genes: 1217644.3.3042_7.peg or 1217644.3.3401_5.peg

17. O-succinylhomoserine lyase (H2S), irreversible, EC 4.2.99.9
   Hydrogen sulfide + O-Succinyl-L-homoserine -> proton + L-homocysteine + Succinate  (cytosol)
   Genes: F976_RS05770 or F976_RS14235

18. homoserine O-succinyltransferase, EC 2.3.1.46
   L-homoserine + Succinyl-CoA -> Coenzyme A + O-Succinyl-L-homoserine  (cytosol)
   Genes: 1217644.3.3121.peg

19. RE3009C
   Phosphoadenosine phosphosulfate + Reduced thioredoxin -> 2 proton + adenosine 3,5-bismonophosphate(4-) + Sulfite + Oxidized thioredoxin  (cytosol)
   Genes: F976_RS08290 and F976_RS08290

20. Serine acetyltransferase (EC 2.3.1.30)
   Acetyl-CoA + L-serine -> O-Acetyl-L-serine + Coenzyme A  (cytosol)
   Genes: 1217644.3.2125_1.peg or 1217644.3.2181_1.peg

21. 2-keto-4-methylthiobutyrate transamination, EC 2.6.1.5, 2.6.1.57
   2-keto-4-methylthiobutyrate + L-glutamate -> 2-Oxoglutarate + L-methionine  (cytosol)
   Genes: F976_RS05065

22. L-Serine Ammonia-Lyase Ec:4.3.1.17
   L-serine -> Ammonium + Pyruvate  (cytosol)
   Genes: F976_RS16150 and F976_RS16150